proline degradation in Arabidopsis thaliana
Subsystem of Arnold2014_WT_cold_Loopless_Cyclic_Nmin (HAHerrmann/FluxSamplingCol0Fum2), a genome-scale metabolic model of Arabidopsis thaliana. It holds 5 reactions and 3 genes.

- NAD+ + Proline → 2 H+, proton + NADH + 1-Pyrroline-5-carboxylate in the mitochondrion. Pro dehydrogenase (EC 1.5.99.8), encoded by ERD5 or AT5G38710. Closed in the default model.
- NAD+ + 2 H2O, water + 1-Pyrroline-5-carboxylate → NADH + H+, proton + Glutamate in the mitochondrion. P5C dehydrogenase (EC 1.5.1.12), encoded by ALDH12A1. Closed in the default model.
- NADP+ + 2 H2O, water + 1-Pyrroline-5-carboxylate → NADPH + H+, proton + Glutamate in the mitochondrion. P5C dehydrogenase (EC 1.5.1.12), encoded by ALDH12A1.
- Proline + NADP+ → 2 H+, proton + 1-Pyrroline-5-carboxylate + NADPH in the mitochondrion. Pro dehydrogenase (EC 1.5.99.8), encoded by ERD5 or AT5G38710.
- 1-Pyrroline-5-carboxylate + 2 H2O, water + NAD+ → H+, proton + NADH + Glutamate in the chloroplast. P5C dehydrogenase (EC 1.5.1.12), encoded by ALDH12A1. Closed in the default model.

Genes: ERD5, AT5G38710, ALDH12A1